AGORA2 Enterococcus faecalis TX0630: Sphingolipid metabolism
Organism: Enterococcus faecalis TX0630
6 reactions and 11 genes.

1. N-Acetyl-D-galactosaminyl-(N-acetylneuraminyl)-D-galactosyl-D-glucosylceramide Hydrolase (AGAGGCERH)
   N-Acetyl-D-galactosaminyl-1,4-beta-N-acetylneuraminyl-2,3-alpha-D- galactosyl-1,4-beta-D-glucosylceramide + H2O <=> N-acetylneuraminate + GA2  (cytosol)
   Genes: WP_002388949.1 or HMPREF9511_RS10825 or HMPREF9511_RS07815 or HMPREF9511_RS10800 or HMPREF9511_RS15800 or HMPREF9511_RS14370

2. (N-Acetylneuraminyl)-D-galactosyl-D-glucosylceramide hydrolase (DGALGCH)
   beta-D-Galactosyl-1,4-beta-D-glucosylceramide + N-acetylneuraminate <=> alpha-N-acetylneuraminosyl-(2->3)-beta-D-galactosyl-(1->4)-beta-D-glucosylceramide(1-) + H2O  (cytosol)
   Genes: WP_002388949.1 or HMPREF9511_RS14370 or HMPREF9511_RS10800 or HMPREF9511_RS15800 or HMPREF9511_RS10825 or HMPREF9511_RS07815

3. beta-D-Galactosyl-1,4-beta-D-glucosylceramide galactohydrolase (BGBGCGH)
   beta-D-Galactosyl-1,4-beta-D-glucosylceramide + H2O <=> D-Galactose + D-glucosyl-N-acylsphingosine  (cytosol)
   Genes: WP_002380382.1 or HMPREF9511_RS13415 or WP_002297670.1

4. beta-D-Galactosyl-1,4-beta-D-glucosylceramide galactohydrolase (BGSLGCGH)
   beta-D-Galactosyl-1,4-beta-D-glucosylceramide + H2O <=> beta D-Galactose + D-glucosyl-N-acylsphingosine  (cytosol)
   Genes: HMPREF9511_RS13415 or WP_002297670.1 or WP_002380382.1

5. Sphingomyelin Phosphodiesterase (HMR_0795), EC 3.1.4.12
   H2O + sphingomyelin betaine => choline phosphate(1-) + N-acylsphingosine + H+  (cytosol)
   Genes: HMPREF9511_RS07955 or WP_002380858.1

6. Sialidase, Cytosol (Neu2) (NEU21)
   N-acetylneuraminosyl-D-galactosyl-N-acetyl-D-galactosaminyl-(N-acetylneuraminosyl)-D-galactosyl-D-glucosylceramide dianion + H2O => N-acetylneuraminate + ganglioside GM1  (cytosol)
   Genes: HMPREF9511_RS10800 or HMPREF9511_RS15800 or HMPREF9511_RS14370 or HMPREF9511_RS10825 or HMPREF9511_RS07815 or WP_002388949.1